One subsystem of 1639.993 (emmamglass/PATHGENN), a genome-scale metabolic model of Listeria monocytogenes: 19 reactions and 46 genes.
The model file names no subsystems; reactions are grouped by the subsystem or pathway that their identifiers have in BiGG, VMH, KEGG or MetaCyc, so a group may be only a fragment of its pathway.
Identifiers like salx:SALLE_v1c03860 are KEGG genes, often of other species, which seem to stand in for this genome's matching genes.

reaction | equation | compartment | EC | gene rule | PMID
Phosphoglucomutase | Ribose 1-phosphate <=> alpha-D-Ribose 5-phosphate | cytosol | 5.4.2.2, 5.4.2.7 | salx:SALLE_v1c03860 or lmt:LMRG_01773 or lmt:LMRG_01101 | -
Transketolase | D-Xylulose5-phosphate + alpha-D-Ribose 5-phosphate <=> Sedoheptulose7-phosphate + Glyceraldehyde3-phosphate | cytosol | 2.2.1.1 | lmn:LM5578_1443 or lmo:lmo2660 or apv:Apar_0129 or lmo:lmo1033 or lmn:LM5578_1114 or lmt:LMRG_00033 | -
D-Fructose 6-phosphate:D-glyceraldehyde-3-phosphate glycolaldehyde transferase | D-Xylulose5-phosphate + D-Erythrose4-phosphate <=> Glyceraldehyde3-phosphate + 6-O-phosphonato-beta-D-fructofuranose | cytosol | 2.2.1.1 | lmn:LM5578_1443 or lmo:lmo2660 or apv:Apar_0129 or lmo:lmo1033 or lmn:LM5578_1114 or lmt:LMRG_00033 | -
2-Dehydro-3-Deoxy-D-Gluconate-6-Phosphate D-Glyceraldehyde-3-Phosphate-Lyase | 2-Keto-3-deoxy-6-phosphogluconate <=> Pyruvate + Glyceraldehyde3-phosphate | cytosol | 4.1.2.-, 4.1.2.14 | lmt:LMRG_01116 or lsg:lse_2550 | -
Transaldolase | Glyceraldehyde3-phosphate + Sedoheptulose7-phosphate <=> D-fructose-6-phosphate + D-Erythrose4-phosphate | cytosol | 2.2.1.2 | lmo:lmo2743 or vpi:BW732_05545 or carn:FPV25_01390 or lmt:LMRG_00034 | -
2-Deoxy-D-Ribose-5-Phosphate Acetaldehyde-Lyase (D-Glyceraldehyde-3-Phosphate-Forming) | deoxyribose-5-phosphate <=> Acetaldehyde + Glyceraldehyde3-phosphate | cytosol | 4.1.2.4 | lmn:LM5578_2197 | -
D-Arabino-Hex-3-Ulose-6-Phosphate Isomerase | D-arabino-6-Phospho-hex-3-ulose <=> 6-O-phosphonato-beta-D-fructofuranose | cytosol | 5.3.1.27 | ciu:G4D55_20120 or jeo:JMA_08730 | -
ATP:(R)-glycerate 2-phosphotransferase | Glycerate + ATP <=> 2-Phospho-D-glycerate + ADP + H+ | cytosol | 2.7.1.-, 2.7.1.165, 2.7.1.31 | lmt:LMRG_01960 or lmt:LMRG_01866 or caer:CSV91_07250 | -
Ribokinase | D-Ribose + ATP <=> ADP + H+ + ribose-5-phosphate | cytosol | 2.7.1.15 | mbj:KQ51_01759 or sera:Ser39006_001455 or pvl:AOB99_08105 | -
5-phosphoribose isomerase | ribose-5-phosphate <=> D-Ribulose5-phosphate | cytosol | 5.3.1.6 | lmt:LMRG_02207 or lmt:LMRG_02219 or lmo:lmo0736 or lmt:LMRG_02075 or lmo:lmo0345 or lmo:lmo0498 | -
Erythrose-4-Phosphate Epimerase | D-Ribulose5-phosphate <=> D-Xylulose5-phosphate | cytosol | 5.1.3.1 | lmt:LMRG_00186 or lmn:LM5578_2020 or lmt:LMRG_00180 or lmt:LMRG_02206 or lmo:lmo0735 or lmo:lmo2659 or cml:BN424_1535 | -
Phosphogluconate Dehydrogenase (Decarboxylating) | NADP + 6-Phospho-D-gluconate <=> NADPH + CO2 + D-Ribulose5-phosphate | cytosol | 1.1.1.351, 1.1.1.44 | mkr:MKOR_00050 or lmo:lmo1376 or snu:SPNA45_01674 | -
5-phosphoribose pyrophosphorylase | ATP + ribose-5-phosphate <=> AMP + H+ + PRPP | cytosol | 2.7.6.1 | lmt:LMRG_00190 or lmo:lmo0199 | -
ATP:2-dehydro-3-deoxy-D-gluconate 6-phosphotransferase | 2-keto-3-deoxygluconate + ATP <=> 2-Dehydro-3-deoxy-D-galactonate 6-phosphate + ADP + H+ | cytosol | 2.7.1.45 | sulz:C1J03_17390 | -
6-phosphoglucose dehydrogenase | NADP + beta-D-Glucose 6-phosphate <=> NADPH + H+ + 6-phospho-D-glucono-1-5-lactone | cytosol | 1.1.1.49 | lmo:lmo1978 | -
6-Phosphogluconolactonase | 6-phospho-D-glucono-1-5-lactone + H2O <=> 6-Phospho-D-gluconate + H+ | cytosol | 3.1.1.31 | lmt:LMRG_00240 | -
Gluconokinase | GLCN + ATP <=> ADP + H+ + 6-Phospho-D-gluconate | cytosol | 2.7.1.12 | lmoc:LMOSLCC5850_2725 | -
2-Deoxy-D-ribose 1-phosphate 1,5-phosphomutase | deoxyribose-1-phosphate <=> deoxyribose-5-phosphate | cytosol | 5.4.2.7 | lmt:LMRG_01101 | -
Deoxyribokinase | deoxyribose-5-phosphate + ADP + H+ <=> Thyminose + ATP | cytosol | 2.7.1.15 | mbj:KQ51_01759 or sera:Ser39006_001455 or pvl:AOB99_08105 | -

Genes: salx:SALLE_v1c03860, lmt:LMRG_01773, lmt:LMRG_01101, lmt:LMRG_02207, lmt:LMRG_02219, lmo:lmo0736, lmt:LMRG_02075, lmo:lmo0345, lmo:lmo0498, lmt:LMRG_00186, lmn:LM5578_2020, lmt:LMRG_00180, lmt:LMRG_02206, lmo:lmo0735, lmo:lmo2659, cml:BN424_1535, lmt:LMRG_01960, lmt:LMRG_01866, caer:CSV91_07250, lmt:LMRG_00190, lmo:lmo0199, lmn:LM5578_1443, lmo:lmo2660, apv:Apar_0129, lmo:lmo1033, lmn:LM5578_1114, lmt:LMRG_00033, lmt:LMRG_00240, lmt:LMRG_01116, lsg:lse_2550, mbj:KQ51_01759, sera:Ser39006_001455, pvl:AOB99_08105, sulz:C1J03_17390, lmo:lmo2743, vpi:BW732_05545, carn:FPV25_01390, lmt:LMRG_00034, lmn:LM5578_2197, mkr:MKOR_00050, lmo:lmo1376, snu:SPNA45_01674, ciu:G4D55_20120, jeo:JMA_08730, lmo:lmo1978, lmoc:LMOSLCC5850_2725

Subsystem: Pentose phosphate pathway